SGB_006 (petemeng/metagenomics-best-practices): androstenedione degradation II (anaerobic)
Organism: an organism or community that the file does not name
38 reactions and 5 genes.

1. Succinyl-CoA:acetyl-CoA C-acyltransferase, EC 2.3.1.16, 2.3.1.9
   CoA + 3-Oxoadipyl-CoA => Acetyl-CoA + Succinyl-CoA  (cytosol)
   Genes: SGB_006__k141_11531_14 or SGB_006__k141_28421_6 or SGB_006__k141_57097_2

2. acetyl-CoA:propanoyl-CoA 2-C-acetyltransferase, EC 2.3.1.16, 2.3.1.9
   Acetyl-CoA + Propionyl-CoA <=> CoA + 2-Methylacetoacetyl-CoA  (cytosol)
   Genes: SGB_006__k141_11531_14 or SGB_006__k141_28421_6 or SGB_006__k141_57097_2

3. butanoyl-CoA:acetyl-CoA C-butanoyltransferase, EC 2.3.1.16, 2.3.1.9
   Acetyl-CoA + Butyryl-CoA <=> CoA + 3-Oxohexanoyl-CoA  (cytosol)
   Genes: SGB_006__k141_11531_14 or SGB_006__k141_28421_6 or SGB_006__k141_57097_2

4. (S)-Hydroxyhexanoyl-CoA:NAD+ oxidoreductase, EC 1.1.1.35
   NAD + (S)-Hydroxyhexanoyl-CoA <=> H+ + NADH + 3-Oxohexanoyl-CoA  (cytosol)
   Genes: SGB_006__k141_11531_13 or SGB_006__k141_6409_2

5. Octanoyl-CoA:acetyl-CoA C-acyltransferase, EC 2.3.1.16, 2.3.1.9
   Acetyl-CoA + Octanoyl-CoA <=> CoA + 3-Oxodecanoyl-CoA  (cytosol)
   Genes: SGB_006__k141_11531_14 or SGB_006__k141_28421_6 or SGB_006__k141_57097_2

6. (S)-Hydroxydecanoyl-CoA:NAD+ oxidoreductase, EC 1.1.1.35
   NAD + (S)-Hydroxydecanoyl-CoA <=> H+ + NADH + 3-Oxodecanoyl-CoA  (cytosol)
   Genes: SGB_006__k141_11531_13 or SGB_006__k141_6409_2

7. myristoyl-CoA:acetylCoA C-myristoyltransferase, EC 2.3.1.16, 2.3.1.9
   Acetyl-CoA + Myristoyl-CoA <=> CoA + 3-Oxopalmitoyl-CoA  (cytosol)
   Genes: SGB_006__k141_11531_14 or SGB_006__k141_28421_6 or SGB_006__k141_57097_2

8. (S)-3-Hydroxyhexadecanoyl-CoA:NAD+ oxidoreductase, EC 1.1.1.35
   NAD + (S)-3-Hydroxyhexadecanoyl-CoA <=> H+ + NADH + 3-Oxopalmitoyl-CoA  (cytosol)
   Genes: SGB_006__k141_11531_13 or SGB_006__k141_6409_2

9. Decanoyl-CoA:acetyl-CoA C-acyltransferase, EC 2.3.1.16, 2.3.1.9
   Acetyl-CoA + Decanoyl-CoA <=> CoA + 3-Oxododecanoyl-CoA  (cytosol)
   Genes: SGB_006__k141_11531_14 or SGB_006__k141_28421_6 or SGB_006__k141_57097_2

10. (S)-3-Hydroxydodecanoyl-CoA:NAD+ oxidoreductase, EC 1.1.1.35
   NAD + (S)-3-Hydroxydodecanoyl-CoA <=> H+ + NADH + 3-Oxododecanoyl-CoA  (cytosol)
   Genes: SGB_006__k141_11531_13 or SGB_006__k141_6409_2

11. Hexanoyl-CoA:acetyl-CoA C-acyltransferase, EC 2.3.1.16, 2.3.1.9
   Acetyl-CoA + Hexanoyl-CoA <=> CoA + 3-Oxooctanoyl-CoA  (cytosol)
   Genes: SGB_006__k141_11531_14 or SGB_006__k141_28421_6 or SGB_006__k141_57097_2

12. (S)-Hydroxyoctanoyl-CoA:NAD+ oxidoreductase, EC 1.1.1.35
   NAD + (S)-Hydroxyoctanoyl-CoA <=> H+ + NADH + 3-Oxooctanoyl-CoA  (cytosol)
   Genes: SGB_006__k141_11531_13 or SGB_006__k141_6409_2

13. rxn03796, EC 2.3.1.16, 2.3.1.9
   CoA + Benzoyl acetyl-CoA <=> H+ + Acetyl-CoA + Benzoyl-CoA  (cytosol)
   Genes: SGB_006__k141_11531_14 or SGB_006__k141_28421_6 or SGB_006__k141_57097_2

14. Acyl-CoA:acetyl-CoA C-acyltransferase, EC 2.3.1.16, 2.3.1.9
   Acetyl-CoA + Acyl-CoA <=> CoA + 3-Oxoacyl-CoA  (cytosol)
   Genes: SGB_006__k141_11531_14 or SGB_006__k141_28421_6 or SGB_006__k141_57097_2

15. (3S)-3-Hydroxyacyl-CoA:NAD+ oxidoreductase, EC 1.1.1.35
   NAD + (S)-3-Hydroxyacyl-CoA <=> H+ + NADH + 3-Oxoacyl-CoA  (cytosol)
   Genes: SGB_006__k141_11531_13 or SGB_006__k141_6409_2

16. Lauroyl-CoA:acetyl-CoA C-acyltransferase, EC 2.3.1.16, 2.3.1.9
   Acetyl-CoA + Lauroyl-CoA <=> CoA + 3-Oxotetradecanoyl-CoA  (cytosol)
   Genes: SGB_006__k141_11531_14 or SGB_006__k141_28421_6 or SGB_006__k141_57097_2

17. (S)-3-Hydroxytetradecanoyl-CoA:NAD+ oxidoreductase, EC 1.1.1.35
   H+ + NADH + 3-Oxotetradecanoyl-CoA => NAD + (S)-3-Hydroxytetradecanoyl-CoA  (cytosol)
   Genes: SGB_006__k141_11531_13 or SGB_006__k141_6409_2

18. rxn07681, EC 2.3.1.16, 2.3.1.9
   Acetyl-CoA + OPC6-CoA <=> CoA + 3-Oxo-OPC8-CoA  (cytosol)
   Genes: SGB_006__k141_11531_14 or SGB_006__k141_28421_6 or SGB_006__k141_57097_2

19. rxn07680, EC 1.1.1.35
   NAD + 3-Hydroxy-OPC8-CoA <=> H+ + NADH + 3-Oxo-OPC8-CoA  (cytosol)
   Genes: SGB_006__k141_11531_13 or SGB_006__k141_6409_2

20. rxn07685, EC 2.3.1.16, 2.3.1.9
   Acetyl-CoA + OPC4-CoA <=> CoA + 3-Oxo-OPC6-CoA  (cytosol)
   Genes: SGB_006__k141_11531_14 or SGB_006__k141_28421_6 or SGB_006__k141_57097_2

21. rxn07684, EC 1.1.1.35
   NAD + 3-Hydroxy-OPC6-CoA <=> H+ + NADH + 3-Oxo-OPC6-CoA  (cytosol)
   Genes: SGB_006__k141_11531_13 or SGB_006__k141_6409_2

22. rxn07689, EC 2.3.1.16, 2.3.1.9
   Acetyl-CoA + (+)-7-Isojasmonic acid CoA <=> CoA + 3-Oxo-OPC4-CoA  (cytosol)
   Genes: SGB_006__k141_11531_14 or SGB_006__k141_28421_6 or SGB_006__k141_57097_2

23. rxn07688, EC 1.1.1.35
   NAD + 3-Hydroxy-OPC4-CoA <=> H+ + NADH + 3-Oxo-OPC4-CoA  (cytosol)
   Genes: SGB_006__k141_11531_13 or SGB_006__k141_6409_2

24. rxn07727, EC 2.3.1.16, 2.3.1.9
   Acetyl-CoA + (4Z,7Z,10Z,13Z,16Z,19Z)-Docosahexaenoyl-CoA <=> CoA + (6Z,9Z,12Z,15Z,18Z,21Z)-3-Oxotetracosahexa-6,9,12,15,18,21-enoyl-CoA  (cytosol)
   Genes: SGB_006__k141_11531_14 or SGB_006__k141_28421_6 or SGB_006__k141_57097_2

25. rxn07743, EC 2.3.1.16, 2.3.1.9
   Acetyl-CoA + (4Z,7Z,10Z,13Z,16Z)-Docosapentaenoyl-CoA <=> CoA + (6Z,9Z,12Z,15Z,18Z)-3-Oxotetracosapenta-6,9,12,15,18-enoyl-CoA  (cytosol)
   Genes: SGB_006__k141_11531_14 or SGB_006__k141_28421_6 or SGB_006__k141_57097_2

26. 7-methyl-3-oxo-6-octenoyl-CoA:acetyl-CoA C-acyltransferase, EC 2.3.1.16, 2.3.1.9
   CoA + 7-Methyl-3-oxo-6-octenoyl-CoA <=> Acetyl-CoA + 5-Methylhex-4-enoyl-CoA  (cytosol)
   Genes: SGB_006__k141_11531_14 or SGB_006__k141_28421_6 or SGB_006__k141_57097_2

27. 3-methylcrotonyl-CoA:acetyl-CoA C-acyltransferase, EC 2.3.1.16, 2.3.1.9
   CoA + 5-Methyl-3-oxo-4-hexenoyl-CoA <=> H+ + Acetyl-CoA + Dimethylacryloyl-CoA  (cytosol)
   Genes: SGB_006__k141_11531_14 or SGB_006__k141_28421_6 or SGB_006__k141_57097_2

28. (S)-3-Hydroxybutanoyl-CoA:NAD+ oxidoreductase, EC 1.1.1.35
   NAD + (S)-3-Hydroxybutyryl-CoA <=> H+ + NADH + Acetoacetyl-CoA  (cytosol)
   Genes: SGB_006__k141_11531_13 or SGB_006__k141_6409_2

29. 3alpha,7alpha,24-trihydroxy-5beta-cholestanoyl-CoA:NAD+ oxidoreductase, EC 1.1.1.35
   NAD + 3alpha,7alpha,24-Trihydroxy-5beta-cholestanoyl-CoA <=> H+ + NADH + 3alpha,7alpha-Dihydroxy-5beta-24-oxocholestanoyl-CoA  (cytosol)
   Genes: SGB_006__k141_11531_13 or SGB_006__k141_6409_2

30. acetyl-CoA C-acyltransferase, putative / 3-ketoacyl-CoA thiolase, putative, EC 2.3.1.16, 2.3.1.9
   CoA + 3alpha,7alpha-Dihydroxy-5beta-24-oxocholestanoyl-CoA => Propionyl-CoA + Chenodeoxyglycocholoyl-CoA  (cytosol)
   Genes: SGB_006__k141_11531_14 or SGB_006__k141_28421_6 or SGB_006__k141_57097_2

31. 3alpha,7alpha,12alpha,24-tetrahydroxy-5beta-cholestanoyl-CoA:NAD+ oxidoreductase, EC 1.1.1.35
   NAD + 3alpha,7alpha,12alpha,24-Tetrahydroxy-5beta-cholestanoyl-CoA <=> H+ + NADH + 3alpha,7alpha,12alpha-Trihydroxy-5beta-24-oxocholestanoyl-CoA  (cytosol)
   Genes: SGB_006__k141_11531_13 or SGB_006__k141_6409_2

32. 3alpha,7alpha,12alpha,24-tetrahydroxy-5beta-cholestanoyl-CoA:NAD+ oxidoreductase, EC 1.1.1.35
   NAD + (24R,25R)-3alpha,7alpha,12alpha,24-Tetrahydroxy-5beta-cholestan-26- oyl-CoA <=> H+ + NADH + 3alpha,7alpha,12alpha-Trihydroxy-5beta-24-oxocholestanoyl-CoA  (cytosol)
   Genes: SGB_006__k141_11531_13 or SGB_006__k141_6409_2

33. (3S)-3-Hydroxyacyl-CoA:NAD+ oxidoreductase, EC 1.1.1.35
   NAD + (Hydroxymethylphenyl)succinyl-CoA <=> H+ + NADH + Benzoylsuccinyl-CoA  (cytosol)
   Genes: SGB_006__k141_11531_13 or SGB_006__k141_6409_2

34. (S)-3-hydroxyacyl-CoA:NAD+ oxidoreductase, EC 1.1.1.35
   H+ + NADH + 3-Oxoadipyl-CoA => NAD + (3S)-3-Hydroxyadipyl-CoA  (cytosol)
   Genes: SGB_006__k141_11531_13 or SGB_006__k141_6409_2

35. 3-hydroxy-5-methylhex-4-enoyl-CoA:NAD+ oxidoreductase, EC 1.1.1.35
   NAD + 3-Hydroxy-5-methylhex-4-enoyl-CoA <=> H+ + NADH + 5-Methyl-3-oxo-4-hexenoyl-CoA  (cytosol)
   Genes: SGB_006__k141_11531_13 or SGB_006__k141_6409_2

36. 3-hydroxyacyl-CoA dehydrogenase (3-oxooctadecanoyl-CoA), EC 1.1.1.35
   NAD + (S)-3-Hydroxyoctadecanoyl-CoA => H+ + NADH + 3-Oxostearoyl-CoA  (cytosol)
   Genes: SGB_006__k141_11531_13 or SGB_006__k141_6409_2

37. 3-ketoacyl-CoA thiolase, EC 2.3.1.16, 2.3.1.9
   CoA + 3-Oxostearoyl-CoA => H+ + Acetyl-CoA + Palmitoyl-CoA  (cytosol)
   Genes: SGB_006__k141_11531_14 or SGB_006__k141_28421_6 or SGB_006__k141_57097_2

38. 3-Hydroxy-2-methylpropanoate:NAD+ oxidoreductase, EC 1.1.1.35
   NAD + (2R)-3-hydroxy-2-methylpropanoate <=> H+ + NADH + (2S)-2-methyl-3-oxopropanoate  (cytosol)
   Genes: SGB_006__k141_11531_13 or SGB_006__k141_6409_2

Genes: SGB_006__k141_11531_14, SGB_006__k141_28421_6, SGB_006__k141_57097_2, SGB_006__k141_11531_13, SGB_006__k141_6409_2